ecYeastGEM_batch (CellFactory-ecYeastGEM) (daiki-ida/FastKnock): Reactions with no subsystem (part 5 of 11)
Organism: Saccharomyces cerevisiae S288C
2912 reactions and 975 genes.

961. (R)-lactate hydro-lyase (reversible) (No4)
   0.00022222 prot_Q08992 + pmet_r_4236_REV -> (R)-lactate + H+  (cytoplasm)
   Genes: HSP32

962. (R)-lactate hydro-lyase (No2)
   pmet_r_4236 + 0.00022222 prot_Q04902 -> H2O + methylglyoxal  (cytoplasm)
   Genes: SNO4

963. (R)-lactate hydro-lyase (No3)
   pmet_r_4236 + 0.00022222 prot_Q08914 -> H2O + methylglyoxal  (cytoplasm)
   Genes: HSP33

964. (R)-lactate hydro-lyase (No4)
   pmet_r_4236 + 0.00022222 prot_Q08992 -> H2O + methylglyoxal  (cytoplasm)
   Genes: HSP32

965. glutathione peridoxase (arm)
   2 glutathione + hydrogen peroxide -> pmet_r_0483  (cytoplasm)
   Genes: URE2 or GPX2 or GRX1 or GRX2 or HYR1 or GPX1

966. glutathione peridoxase (No1)
   pmet_r_0483 + 4.1459e-07 prot_P23202 -> glutathione disulfide + 2 H2O  (cytoplasm)
   Genes: URE2

967. glutathione oxidoreductase (arm)
   glutathione disulfide + H+ + NADPH -> pmet_r_0481  (cytoplasm)
   Genes: (GRX1 and GLR1) or (GRX3 and GLR1) or (GRX2 and GLR1) or (GRX4 and GLR1)

968. glutathione oxidoreductase (No1)
   pmet_r_0481 + 3.0864e-07 prot_P25373 + 3.0864e-07 prot_P41921 -> 2 glutathione + NADP(+)  (cytoplasm)
   Genes: GRX1 and GLR1

969. glutathione transport (arm)
   glutathione -> pmet_r_1168  (cytoplasm)
   Genes: YCF1 or BPT1

970. (5-glutamyl)-peptide:amino-acid 5-glutamyltransferase (No1)
   glutathione + H2O + 7.3099e-09 prot_P38149 + 7.3099e-09 prot_P53871 -> L-cysteinylglycine + L-glutamate  (cytoplasm)
   Genes: DUG2 and DUG3

971. Glutathione-specific gamma-glutamylcyclotransferase (Gamma-GCG) (EC 4.3.2.-) (No1)
   glutathione + 9.4805e-08 prot_P32656 -> L-cysteinylglycine + 5-oxo-L-proline  (cytoplasm)
   Genes: GCG1

972. 5-oxo-L-proline amidohydrolase (ATP-hydrolysing) (No1)
   ATP + 2 H2O + 5-oxo-L-proline + 0.0023742 prot_P28273 -> ADP + H+ + L-glutamate + phosphate  (cytoplasm)
   Genes: OXP1

973. Glutathione S-transferase 1 (EC 2.5.1.18) (GST-I) (arm)
   glutathione + RX -> pmet_r_4200  (cytoplasm)
   Genes: GTO3 or ECM4

974. Glutathione S-transferase 1 (EC 2.5.1.18) (GST-I) (No1)
   pmet_r_4200 + 2.5184e-05 prot_Q04806 -> HX + R-S-glutathione  (cytoplasm)
   Genes: GTO3

975. Glutathione S-transferase 1 (EC 2.5.1.18) (GST-I) (reversible) (arm)
   HX + R-S-glutathione -> pmet_r_4200_REV  (cytoplasm)
   Genes: GTO3 or ECM4

976. Glutathione S-transferase 1 (EC 2.5.1.18) (GST-I) (reversible) (No1)
   7.2755e-06 prot_Q04806 + pmet_r_4200_REV -> glutathione + RX  (cytoplasm)
   Genes: GTO3

977. glutathione:dehydroascorbate oxidoreductase (No1)
   2 glutathione + dehydroascorbate + 5.565e-09 prot_P36156 -> glutathione disulfide + ascorbate  (cytoplasm)
   Genes: ECM4

978. glutathione peridoxase (reversible) (arm)
   glutathione disulfide + 2 H2O -> pmet_r_0483_REV  (cytoplasm)
   Genes: URE2 or GPX2 or GRX1 or GRX2 or HYR1 or GPX1

979. glutathione peridoxase (reversible) (No1)
   4.1459e-07 prot_P23202 + pmet_r_0483_REV -> 2 glutathione + hydrogen peroxide  (cytoplasm)
   Genes: URE2

980. glutathione peridoxase (reversible) (No2)
   2.9026e-07 prot_P38143 + pmet_r_0483_REV -> 2 glutathione + hydrogen peroxide  (cytoplasm)
   Genes: GPX2

981. glutathione peridoxase (reversible) (No3)
   2.9026e-07 prot_P25373 + pmet_r_0483_REV -> 2 glutathione + hydrogen peroxide  (cytoplasm)
   Genes: GRX1

982. glutathione peridoxase (reversible) (No4)
   2.9026e-07 prot_P17695 + pmet_r_0483_REV -> 2 glutathione + hydrogen peroxide  (cytoplasm)
   Genes: GRX2

983. glutathione peridoxase (reversible) (No5)
   2.9026e-07 prot_P40581 + pmet_r_0483_REV -> 2 glutathione + hydrogen peroxide  (cytoplasm)
   Genes: HYR1

984. glutathione peridoxase (reversible) (No6)
   2.9026e-07 prot_P36014 + pmet_r_0483_REV -> 2 glutathione + hydrogen peroxide  (cytoplasm)
   Genes: GPX1

985. glutathione:dehydroascorbate oxidoreductase (reversible) (No1)
   glutathione disulfide + ascorbate + 2.7825e-09 prot_P36156 -> 2 glutathione + dehydroascorbate  (cytoplasm)
   Genes: ECM4

986. Glutathione S-transferase 1 (EC 2.5.1.18) (GST-I) (reversible) (No2)
   2.7825e-09 prot_P36156 + pmet_r_4200_REV -> glutathione + RX  (cytoplasm)
   Genes: ECM4

987. Glutathione S-transferase 1 (EC 2.5.1.18) (GST-I) (No2)
   pmet_r_4200 + 2.7825e-09 prot_P36156 -> HX + R-S-glutathione  (cytoplasm)
   Genes: ECM4

988. glutathione oxidoreductase (No2)
   pmet_r_0481 + 3.0864e-07 prot_P41921 + 3.0864e-07 prot_Q03835 -> 2 glutathione + NADP(+)  (cytoplasm)
   Genes: GRX3 and GLR1

989. glutathione oxidoreductase (No3)
   pmet_r_0481 + 3.0864e-07 prot_P41921 + 3.0864e-07 prot_P17695 -> 2 glutathione + NADP(+)  (cytoplasm)
   Genes: GRX2 and GLR1

990. glutathione oxidoreductase (No4)
   pmet_r_0481 + 3.0864e-07 prot_P41921 + 3.0864e-07 prot_P32642 -> 2 glutathione + NADP(+)  (cytoplasm)
   Genes: GRX4 and GLR1

991. glutathione peridoxase (No2)
   pmet_r_0483 + 2.9026e-07 prot_P38143 -> glutathione disulfide + 2 H2O  (cytoplasm)
   Genes: GPX2

992. glutathione peridoxase (No3)
   2.9026e-07 prot_P25373 + pmet_r_0483 -> glutathione disulfide + 2 H2O  (cytoplasm)
   Genes: GRX1

993. glutathione peridoxase (No4)
   2.9026e-07 prot_P17695 + pmet_r_0483 -> glutathione disulfide + 2 H2O  (cytoplasm)
   Genes: GRX2

994. glutathione peridoxase (No5)
   pmet_r_0483 + 2.9026e-07 prot_P40581 -> glutathione disulfide + 2 H2O  (cytoplasm)
   Genes: HYR1

995. glutathione peridoxase (No6)
   pmet_r_0483 + 2.9026e-07 prot_P36014 -> glutathione disulfide + 2 H2O  (cytoplasm)
   Genes: GPX1

996. L-allo-threonine dehydrogenase (reversible) (No1)
   H+ + L-2-amino-3-oxobutanoate + NADPH + 5.2609e-06 prot_Q05016 -> L-allothreonine + NADP(+)  (cytoplasm)
   Genes: ORA1

997. L-allo-threonine aldolase (No1)
   L-allothreonine + 6.4599e-06 prot_P37303 -> acetaldehyde + L-glycine  (cytoplasm)
   Genes: GLY1

998. IMP dehydrogenase (No2)
   pmet_r_0565 + 0.00011292 prot_P50095 -> H+ + NADH + xanthosine-5-phosphate  (cytoplasm)
   Genes: IMD3

999. IMP dehydrogenase (No3)
   pmet_r_0565 + 0.00011292 prot_P50094 -> H+ + NADH + xanthosine-5-phosphate  (cytoplasm)
   Genes: IMD4

1000. inosine monophosphate cyclohydrolase (reversible) (arm)
   H2O + IMP -> pmet_r_0570_REV  (cytoplasm)
   Genes: ADE16 or ADE17

1001. inosine monophosphate cyclohydrolase (reversible) (No1)
   3.23e-05 prot_P54113 + pmet_r_0570_REV -> phosphoribosyl-formamido-carboxamide  (cytoplasm)
   Genes: ADE16

1002. inosine monophosphate cyclohydrolase (reversible) (No2)
   3.23e-05 prot_P38009 + pmet_r_0570_REV -> phosphoribosyl-formamido-carboxamide  (cytoplasm)
   Genes: ADE17

1003. inosine monophosphate cyclohydrolase (No2)
   pmet_r_0570 + 3.23e-05 prot_P38009 -> H2O + IMP  (cytoplasm)
   Genes: ADE17

1004. phosphoribosylaminoimidazolecarboxamide formyltransferase (No2)
   3.23e-05 prot_P38009 + pmet_r_0912 -> phosphoribosyl-formamido-carboxamide + THF  (cytoplasm)
   Genes: ADE17

1005. tryptophanyl-tRNA synthetase (No1)
   ATP + L-tryptophan + tRNA(Trp) + 0.00019841 prot_Q12109 -> AMP + diphosphate + Trp-tRNA(Trp)  (cytoplasm)
   Genes: WRS1

1006. D-aminoacyl-tRNA deacylase (DTD) (EC 3.1.1.96) (D-tyrosyl-tRNA(Tyr) deacylase) (Gly-tRNA(Ala) deacylase) (EC 3.1.1.-) (reversible) (No1)
   H+ + tRNA(Tyr) + D-tyrosine + 9.2593e-07 prot_Q07648 -> H2O + D-tyrosyl-tRNA(Tyr)  (cytoplasm)
   Genes: DTD1

1007. D-aminoacyl-tRNA deacylase (DTD) (EC 3.1.1.96) (D-tyrosyl-tRNA(Tyr) deacylase) (Gly-tRNA(Ala) deacylase) (EC 3.1.1.-) (No1)
   H2O + D-tyrosyl-tRNA(Tyr) + 9.2593e-07 prot_Q07648 -> H+ + tRNA(Tyr) + D-tyrosine  (cytoplasm)
   Genes: DTD1

1008. L-lactaldehyde:NADP+ 1-oxidoreductase (No2)
   pmet_r_0688 + 7.5689e-05 prot_Q12068 -> (S)-lactaldehyde + NADP(+)  (cytoplasm)
   Genes: GRE2

1009. dihydroxyacetone kinase (No2)
   pmet_r_0354 + 1.1564e-05 prot_P54838 -> ADP + dihydroxyacetone phosphate + H+  (cytoplasm)
   Genes: DAK1

1010. aldehyde dehydrogenase (2-methylbutanol, NADP) (No2)
   2.3641e-06 prot_Q12458 + pmet_r_0168 -> 2-methylbutanol + NADP(+)  (cytoplasm)
   Genes: YPR1

1011. aldehyde dehydrogenase (2-methylbutanol, NADP) (No3)
   pmet_r_0168 + 3.0864e-07 prot_Q04894 -> 2-methylbutanol + NADP(+)  (cytoplasm)
   Genes: ADH6

1012. 3-methyl-2-oxopentanoate decarboxylase (No2)
   4.4803e-06 prot_P26263 + pmet_r_0064 -> 2-methylbutanal + CO2  (cytoplasm)
   Genes: PDC6

1013. 3-methyl-2-oxopentanoate decarboxylase (No3)
   4.4803e-06 prot_P06169 + pmet_r_0064 -> 2-methylbutanal + CO2  (cytoplasm)
   Genes: PDC1

1014. 3-methyl-2-oxopentanoate decarboxylase (No4)
   4.4803e-06 prot_P16467 + pmet_r_0064 -> 2-methylbutanal + CO2  (cytoplasm)
   Genes: PDC5

1015. phosphoserine phosphatase (L-serine) (No1)
   3-phospho-serine + H2O + 3.4549e-07 prot_P42941 -> L-serine + phosphate  (cytoplasm)
   Genes: SER2

1016. phosphoglycerate dehydrogenase (No2)
   pmet_r_0891 + 8.9318e-07 prot_P40510 -> 3-phospho-hydroxypyruvate + H+ + NADH  (cytoplasm)
   Genes: SER33

1017. glyceraldehyde-3-phosphate dehydrogenase (No2)
   pmet_r_0486 + 9.57854e-06 prot_P00360 -> 1,3-bisphospho-D-glycerate + H+ + NADH  (cytoplasm)
   Genes: TDH1

1018. glyceraldehyde-3-phosphate dehydrogenase (No3)
   pmet_r_0486 + 1.66334e-05 prot_P00358 -> 1,3-bisphospho-D-glycerate + H+ + NADH  (cytoplasm)
   Genes: TDH2

1019. L-tryptophan:oxygen 2,3-oxidoreductase (decyclizing) (No1)
   L-tryptophan + oxygen + 2.3148e-05 prot_P47125 -> N-formyl-L-kynurenine  (cytoplasm)
   Genes: BNA2

1020. N-formyl-L-kynurenine amidohydrolase (No1)
   H2O + N-formyl-L-kynurenine + 1.7253e-06 prot_Q04066 -> formate + H+ + L-kynurenine  (cytoplasm)
   Genes: BNA7

1021. orotate phosphoribosyltransferase (No2)
   pmet_r_0820 + 0.00021368 prot_P30402 -> orotate + PRPP  (cytoplasm)
   Genes: URA10

1022. orotidine-5'-phosphate decarboxylase (No1)
   H+ + orotidine 5'-(dihydrogen phosphate) + 4.8733e-07 prot_P03962 -> CO2 + UMP  (cytoplasm)
   Genes: URA3

1023. orotate phosphoribosyltransferase (reversible) (No2)
   2.572e-05 prot_P30402 + pmet_r_0820_REV -> diphosphate + orotidine 5'-(dihydrogen phosphate)  (cytoplasm)
   Genes: URA10

1024. phosphogluconate dehydrogenase (No2)
   pmet_r_0889 + 7.6313e-06 prot_P38720 -> CO2 + D-ribulose 5-phosphate + NADPH  (cytoplasm)
   Genes: GND1

1025. 6-phosphogluconolactonase (No2)
   pmet_r_0091 + 2.7778e-05 prot_P38858 -> 6-phospho-D-gluconate + H+  (cytoplasm)
   Genes: SOL3

1026. xylitol dehydrogenase (D-xyulose-forming) (No1)
   NAD + xylitol + 1.634e-06 prot_Q07993 -> D-xylulose + H+ + NADH  (cytoplasm)
   Genes: XYL2

1027. xylulokinase (No1)
   ATP + D-xylulose + 0.00043403 prot_P42826 -> ADP + D-xylulose 5-phosphate + H+  (cytoplasm)
   Genes: XKS1

1028. 5-methylthioribose-1-phosphate isomerase (No1)
   S-methyl-5-thio-alpha-D-ribose 1-phosphate + 1.6633e-08 prot_Q06489 -> S-methyl-5-thio-D-ribulose 1-phosphate  (cytoplasm)
   Genes: MRI1

1029. 5-methylthio-5-deoxy-D-ribulose 1-phosphate dehydratase (No1)
   S-methyl-5-thio-D-ribulose 1-phosphate + 1.6835e-05 prot_P47095 -> 5-(methylsulfanyl)-2,3-dioxopentyl phosphate + H2O  (cytoplasm)
   Genes: MDE1

1030. 2,3-diketo-5-methylthio-1-phosphopentane degradation reaction (No1)
   5-(methylsulfanyl)-2,3-dioxopentyl phosphate + 3 H2O + 2.354e-05 prot_P32626 + 2.354e-05 prot_Q03677 -> 4-methylthio-2-oxobutanoate + formate + 6 H+ + phosphate  (cytoplasm)
   Genes: UTR4 and ADI1

1031. 5-methylthioribose-1-phosphate isomerase (reversible) (No1)
   S-methyl-5-thio-D-ribulose 1-phosphate + 1.6633e-08 prot_Q06489 -> S-methyl-5-thio-alpha-D-ribose 1-phosphate  (cytoplasm)
   Genes: MRI1

1032. spermine synthase (No1)
   S-adenosylmethioninamine + spermidine + 8.6806e-06 prot_Q12455 -> 5'-S-methyl-5'-thioadenosine + H+ + spermine  (cytoplasm)
   Genes: SPE4

1033. poylamine oxidase (No1)
   H2O + oxygen + spermine + 7.1225e-06 prot_P50264 -> 3-aminopropanal + hydrogen peroxide + spermidine  (cytoplasm)
   Genes: FMS1

1034. 3-isopropylmalate dehydratase (No1)
   (2R,3S)-3-isopropylmalate + 2.9965e-05 prot_P07264 -> 2-isopropylmaleic acid + H2O  (cytoplasm)
   Genes: LEU1

1035. 3-isopropylmalate dehydrogenase (No1)
   (2R,3S)-3-isopropylmalate + NAD + 3.0694e-05 prot_P04173 -> (2S)-2-isopropyl-3-oxosuccinate + H+ + NADH  (cytoplasm)
   Genes: LEU2

1036. 2-oxo-4-methyl-3-carboxypentanoate decarboxylation (No1)
   (2S)-2-isopropyl-3-oxosuccinate + H+ + 2.2474e-07 prot_P47176 -> 4-methyl-2-oxopentanoate + CO2  (cytoplasm)
   Genes: BAT2

1037. 2-isopropylmalate synthase (No2)
   pmet_r_0024 + 2.0143e-05 prot_Q12166 -> 2-isopropylmalate + CoA + H+  (cytoplasm)
   Genes: LEU9

1038. 2-keto-4-methylthiobutyrate transamination (No2)
   pmet_r_0026 + 2.584e-07 prot_P47176 -> 2-oxoglutarate + L-methionine  (cytoplasm)
   Genes: BAT2

1039. 2-keto-4-methylthiobutyrate transamination (No3)
   2.3148e-07 prot_P53090 + pmet_r_0026 -> 2-oxoglutarate + L-methionine  (cytoplasm)
   Genes: ARO8

1040. 2-keto-4-methylthiobutyrate transamination (No4)
   pmet_r_0026 + 1.8038e-07 prot_P38840 -> 2-oxoglutarate + L-methionine  (cytoplasm)
   Genes: ARO9

1041. glutamate dehydrogenase (NADP) (No2)
   pmet_r_0471 + 5.2087e-06 prot_P07262 -> H2O + L-glutamate + NADP(+)  (cytoplasm)
   Genes: GDH1

1042. L-aminoadipate-semialdehyde dehydrogenase (NADPH) (No1)
   ATP + H+ + L-2-aminoadipate + NADPH + 6.6613e-06 prot_P07702 + 6.6613e-06 prot_P50113 -> AMP + diphosphate + L-allysine + NADP(+)  (cytoplasm)
   Genes: LYS2 and LYS5

1043. 2-aminoadipate transaminase (No2)
   pmet_r_0018 + 2.3148e-07 prot_P53090 -> 2-oxoglutarate + L-2-aminoadipate  (cytoplasm)
   Genes: ARO8

1044. 2-aminoadipate transaminase (No3)
   pmet_r_0018 + 1.8038e-07 prot_P47039 -> 2-oxoglutarate + L-2-aminoadipate  (cytoplasm)
   Genes: BNA3

1045. pantothenate synthase (No1)
   (R)-pantoate + ATP + beta-alanine + 0.0017361 prot_P40459 -> (R)-pantothenate + AMP + diphosphate + H+  (cytoplasm)
   Genes: PAN6

1046. pantothenate kinase (No1)
   (R)-pantothenate + ATP + 0.00013103 prot_Q04430 -> (R)-4'-phosphopantothenic acid + ADP + H+  (cytoplasm)
   Genes: CAB1

1047. methionine adenosyltransferase (No2)
   pmet_r_0726 + 0.000476463 prot_P10659 -> diphosphate + phosphate + S-adenosyl-L-methionine  (cytoplasm)
   Genes: SAM1

1048. cystathionine b-lyase (No2)
   pmet_r_0308 + 0.00030525 prot_P53101 -> ammonium + L-homocysteine + pyruvate  (cytoplasm)
   Genes: STR3

1049. O-succinylhomoserine lyase (L-cysteine) (No2)
   pmet_r_0815 + 2.2957e-06 prot_Q04533 -> H+ + L-cystathionine + succinate  (cytoplasm)
   Genes: YML082W

1050. O-succinylhomoserine lyase (L-cysteine) (No3)
   0.0018519 prot_P31373 + pmet_r_0815 -> H+ + L-cystathionine + succinate  (cytoplasm)
   Genes: CYS3

1051. O-Succinyl-L-homoserine succinate-lyase (deaminating; 2-oxobutanoate-forming) (reversible) (No2)
   2.2957e-06 prot_Q04533 + pmet_r_4274_REV -> H2O + O-succinyl-L-homoserine  (cytoplasm)
   Genes: YML082W

1052. 3-Oxopropanoate:NAD+ oxidoreductase (decarboxylating, CoA-acetylating)
   CoA + NAD + 3-oxopropanoate -> acetyl-CoA + CO2 + NADH  (cytoplasm)

1053. 3-oxopropanoate carboxy-lyase
   H+ + 3-oxopropanoate -> acetaldehyde + CO2  (cytoplasm)

1054. aldehyde dehydrogenase (3-aminopropanal, NAD) (No2)
   pmet_r_0172 + 4.1152e-06 prot_P54114 -> beta-alanine + 2 H+ + NADH  (cytoplasm)
   Genes: ALD3

1055. aldehyde dehydrogenase (3-aminopropanal, NAD) (No3)
   pmet_r_0172 + 8.7627e-06 prot_P47771 -> beta-alanine + 2 H+ + NADH  (cytoplasm)
   Genes: ALD2

1056. acetyl-CoA synthetase (No2)
   pmet_r_0112 + 4.4516e-06 prot_P52910 -> acetyl-CoA + AMP + diphosphate  (cytoplasm)
   Genes: ACS2

1057. phosphopentomutase (No2)
   1.292e-06 prot_P37012 + pmet_r_0907 -> ribose-5-phosphate  (cytoplasm)
   Genes: PGM2

1058. phosphopentomutase (No3)
   pmet_r_0907 + 1.6057e-06 prot_Q03262 -> ribose-5-phosphate  (cytoplasm)
   Genes: PRM15

1059. bicarbonate formation
   CO2 + H2O -> bicarbonate + H+  (mitochondrion)

1060. bicarbonate formation (reversible)
   bicarbonate + H+ -> CO2 + H2O  (mitochondrion)

1061. bicarbonate formation
   CO2 + H2O -> bicarbonate + H+  (nucleus)

1062. bicarbonate formation (reversible)
   bicarbonate + H+ -> CO2 + H2O  (nucleus)

1063. bicarbonate formation
   CO2 + H2O -> bicarbonate + H+  (extracellular)

1064. bicarbonate formation (reversible)
   bicarbonate + H+ -> CO2 + H2O  (extracellular)

1065. CMP nucleosidase
   CMP + H2O -> cytosine + ribose-5-phosphate  (cytoplasm)

1066. cytosine deaminase (No1)
   cytosine + H+ + H2O + 1.634e-06 prot_Q12178 -> ammonium + uracil  (cytoplasm)
   Genes: FCY1

1067. cytidylate kinase (CMP)
   ATP + CMP -> ADP + CDP  (cytoplasm)

1068. ATP deamination
   ATP + H+ + H2O -> ammonium + ITP  (cytoplasm)

1069. nucleoside triphosphatase (No1)
   H2O + ITP + 2.638e-06 prot_P40009 -> H+ + IDP + phosphate  (cytoplasm)
   Genes: YND1

1070. nucleoside diphosphatase (No1)
   H2O + IDP + 3.4766e-06 prot_P40009 -> H+ + IMP + phosphate  (cytoplasm)
   Genes: YND1

1071. nucleoside diphosphate kinase (No1)
   ATP + IDP + 1.0522e-06 prot_P36010 -> ADP + ITP  (cytoplasm)
   Genes: YNK1

1072. ADP deamination
   ADP + H+ + H2O -> ammonium + IDP  (cytoplasm)

1073. L-1-pyrroline-3-hydroxy-5-carboxylate spontaneous conversion to L-4-hydroxyglutamate semialdehyde
   1-pyrroline-3-hydroxy-5-carboxylic acid + H+ + H2O -> L-4-hydroxyglutamic semialdehyde  (mitochondrion)

1074. panthetheine-phosphate adenylyltransferase
   ATP + H+ + pantetheine 4'-phosphate -> 3'-dephospho-CoA + diphosphate  (mitochondrion)

1075. lysoPC acyltransferase (1-16:0, 2-16:1), mitochondrial membrane
   1-acylglycerophosphocholine (16:0) + palmitoleoyl-CoA(4-) -> phosphatidylcholine (1-16:0, 2-16:1) + CoA  (mitochondrial membrane)

1076. lysoPC acyltransferase (1-16:0, 2-18:1), mitochondrial membrane
   1-acylglycerophosphocholine (16:0) + oleoyl-CoA -> phosphatidylcholine (1-16:0, 2-18:1) + CoA  (mitochondrial membrane)

1077. lysoPC acyltransferase (1-16:1, 2-16:1), mitochondrial membrane
   1-acylglycerophosphocholine (16:1) + palmitoleoyl-CoA(4-) -> phosphatidylcholine (1-16:1, 2-16:1) + CoA  (mitochondrial membrane)

1078. lysoPC acyltransferase (1-16:1, 2-18:1), mitochondrial membrane
   1-acylglycerophosphocholine (16:1) + oleoyl-CoA -> phosphatidylcholine (1-16:1, 2-18:1) + CoA  (mitochondrial membrane)

1079. lysoPC acyltransferase (1-18:0, 2-16:1), mitochondrial membrane
   1-acylglycerophosphocholine (18:0) + palmitoleoyl-CoA(4-) -> phosphatidylcholine (1-18:0, 2-16:1) + CoA  (mitochondrial membrane)

1080. lysoPC acyltransferase (1-18:0, 2-18:1), mitochondrial membrane
   1-acylglycerophosphocholine (18:0) + oleoyl-CoA -> phosphatidylcholine (1-18:0, 2-18:1) + CoA  (mitochondrial membrane)

1081. lysoPC acyltransferase (1-18:1, 2-16:1), mitochondrial membrane
   1-acylglycerophosphocholine (18:1) + palmitoleoyl-CoA(4-) -> phosphatidylcholine (1-18:1, 2-16:1) + CoA  (mitochondrial membrane)

1082. lysoPC acyltransferase (1-18:1, 2-18:1), mitochondrial membrane
   1-acylglycerophosphocholine (18:1) + oleoyl-CoA -> phosphatidylcholine (1-18:1, 2-18:1) + CoA  (mitochondrial membrane)

1083. non-growth associated maintenance reaction
   ATP + H2O -> ADP + H+ + phosphate  (cytoplasm)

1084. Iron sulfur cluster assembly protein 2, mitochondrial (Iron sulfur cluster scaffold protein 2)
   S-sulfanyl-[L-cysteine desulfurase] + [disordered-form [Fe-S] cluster scaffold protein] -> S-sulfanyl-[cysteine desulfurase]-[disordered-form scaffold protein] complex  (mitochondrion)
   Genes: ISU2 or ISU1

1085. Glycerol-2-phosphate phosphohydrolase
   H2O + glycerol 2-phosphate(2-) -> glycerol + phosphate  (cytoplasm)

1086. acid phosphatase / phosphotransferase
   H2O + O-phospho-L-threonine -> L-threonine + phosphate  (cytoplasm)

1087. Guanosine 3'-phosphate phosphohydrolase
   H2O + 3'-GMP -> guanosine + phosphate  (cytoplasm)

1088. 2-phosphoglycolate phosphohydrolase
   H2O + 2-phosphoglycolate -> phosphate + glycolate  (cytoplasm)

1089. alkaline phosphatase
   H2O + cysteamine S-phosphate -> phosphate + cysteamine  (cytoplasm)

1090. Cysteamine:oxygen oxidoreductase
   oxygen + cysteamine -> H+ + hypotaurine  (cytoplasm)

1091. hypotaurine:NAD+ oxidoreductase
   H2O + NAD + hypotaurine -> H+ + NADH + taurine  (cytoplasm)

1092. Uridine 3'-monophosphate phosphohydrolase
   H2O + 3'-UMP -> phosphate + uridine  (cytoplasm)

1093. dipeptidase
   H2O + Gly-Met -> L-methionine + L-glycine  (vacuole)

1094. Methionine aminopeptidase 2 (MAP 2) (MetAP 2) (EC 3.4.11.18) (Peptidase M) (reversible) (arm)
   L-methionine + L-alanine -> pmet_r_4156_REV  (vacuole)
   Genes: MAP2 or MAP1

1095. R07420
   N-phosphocreatine -> phosphate + creatinine  (cytoplasm)

1096. acid phosphatase / phosphotransferase
   H2O + O(4)-phospho-L-tyrosine -> L-tyrosine + phosphate  (cytoplasm)

1097. cyclic phosphodiesterase
   H2O + 2',3'-cyclic UMP -> H+ + uridine 2'-phosphate  (cytoplasm)

1098. alkaline phosphatase
   H2O + uridine 2'-phosphate -> phosphate + uridine  (cytoplasm)

1099. 3-Sulfino-L-alanine 4-carboxy-lyase
   H2O + 3-sulfino-L-alanine -> L-alanine + sulphite  (cytoplasm)

1100. adenosine 3'-phosphate phosphohydrolase
   H2O + 3'-AMP -> adenosine + phosphate  (cytoplasm)

1101. alpha-glucosidase
   H2O + 6-O-alpha-D-glucopyranosyl-D-fructofuranose -> D-fructose + D-glucose  (cytoplasm)

1102. D-Gluconate:NADP+ 5-oxidoreductase
   H+ + NADPH + 5-dehydro-D-gluconate -> NADP(+) + D-gluconate  (cytoplasm)

1103. dipeptidase
   H2O + Ala-Asp -> L-aspartate + L-alanine  (vacuole)

1104. cyclic phosphodiesterase
   H2O + 2',3'-cyclic CMP -> H+ + cytidine 2'-phosphate  (cytoplasm)

1105. alkaline phosphatase
   H2O + cytidine 2'-phosphate -> cytidine + phosphate  (cytoplasm)

1106. cytidine deaminase (No1)
   cytidine + H+ + H2O + 5.787e-05 prot_Q06549 -> ammonium + uridine  (cytoplasm)
   Genes: CDD1

1107. cytidine kinase (GTP) (No1)
   cytidine + GTP + 8.6806e-05 prot_P27515 -> CMP + GDP + H+  (cytoplasm)
   Genes: URK1

1108. ATP:D-tagatose 6-phosphotransferase
   ATP + D-tagatose -> ADP + H+ + D-tagatofuranose 6-phosphate  (cytoplasm)

1109. Maltodextrin glucosidase (maltotriose)
   H2O + alpha-maltotriose -> D-glucose + maltose  (extracellular)

1110. alpha-glucosidase (reversible)
   D-fructose + D-glucose -> H2O + turanose  (extracellular)

1111. alpha-glucosidase
   H2O + turanose -> D-fructose + D-glucose  (extracellular)

1112. L-alanyl-gamma-L-glutamate peptidase
   H2O + Ala-Glu -> L-glutamate + L-alanine  (vacuole)

1113. L-cysteate bisulfite-lyase (deaminating)
   H2O + L-cysteate -> ammonium + pyruvate + sulphite  (cytoplasm)

1114. cyclic phosphodiesterase
   H2O + 2',3'-cyclic GMP -> H+ + guanosine 2'-monophosphate  (cytoplasm)

1115. alkaline phosphatase
   H2O + guanosine 2'-monophosphate -> guanosine + phosphate  (cytoplasm)

1116. deoxynucleotide 3'-phosphatase
   H2O + thymidine 3'-monophosphate -> phosphate + thymidine  (cytoplasm)

1117. cytosol nonspecific dipeptidase
   H2O + Ala-Gln -> L-glutamine + L-alanine  (vacuole)

1118. Cytosol non-specific dipeptidase
   H2O + Ala-His -> L-histidine + L-alanine  (vacuole)

1119. Cytosol non-specific dipeptidase
   H2O + Ala-Thr -> L-alanine + L-threonine  (vacuole)

1120. Cytosol non-specific dipeptidase
   H2O + Gly-Asn -> L-asparagine + L-glycine  (vacuole)

1121. Cytosol non-specific dipeptidase
   H2O + Gly-Gln -> L-glutamine + L-glycine  (vacuole)

1122. nucleotide-specific phosphatase (thymidine 5'-monophosphate)
   H2O + thymidine 5'-monophosphate -> phosphate + thymidine  (cytoplasm)

1123. cytosol nonspecific dipeptidase
   H2O + Gly-Glu -> L-glutamate + L-glycine  (vacuole)

1124. arabinose reductase (D-arabinose)
   D-arabinose + H+ + NADPH -> NADP(+) + D-arabinitol  (cytoplasm)

1125. D-arabinitol:NAT 4-oxidoreductase
   NAD + D-arabinitol -> D-xylulose + H+ + NADH  (cytoplasm)

1126. Ketol-acid reductoisomerase, mitochondrial
   NADPH + 2-acetyllactic acid -> H+ + NADP(+) + 3-hydroxy-3-methyl-2-oxobutanoate  (cytoplasm)

1127. a-galactosidase (stachyose)
   H2O + stachyose -> D-galactose + raffinose  (cytoplasm)

1128. galactokinase (No1)
   ATP + D-galactose + 1.2456e-05 prot_P04385 -> ADP + alpha-D-galactose 1-phosphate + H+  (cytoplasm)
   Genes: GAL1

1129. 2-aceto-2-hydroxybutanoate synthase (arm)
   2-oxobutanoate + H+ + pyruvate -> pmet_r_0016  (mitochondrion)
   Genes: (ILV6 and ILV2) or ILV2

1130. 2-deoxy-D-arabino-heptulosonate 7-phosphate synthetase (arm)
   D-erythrose 4-phosphate + H2O + phosphoenolpyruvate -> pmet_r_0020  (mitochondrion)
   Genes: ARO3 or ARO4

1131. 3-hexaprenyl-4,5-dihydroxybenzoate hydroxylase (arm)
   3-hexaprenyl-4-hydroxybenzoic acid + 0.5 oxygen -> pmet_r_0043  (cytoplasm)
   Genes: YAH1 or ARH1

1132. 3-hexaprenyl-4,5-dihydroxybenzoate hydroxylase (No1)
   pmet_r_0043 + 5.4897e-06 prot_Q12184 -> 3-hexaprenyl-4,5-dihydroxybenzoic acid  (cytoplasm)
   Genes: YAH1

1133. 3-hexaprenyl-4,5-dihydroxybenzoate hydroxylase (No2)
   pmet_r_0043 + 5.4897e-06 prot_P48360 -> 3-hexaprenyl-4,5-dihydroxybenzoic acid  (cytoplasm)
   Genes: ARH1

1134. 5'-nucleotidase (CMP) (arm)
   CMP + H2O -> pmet_r_0076  (cytoplasm)
   Genes: PHM8 or SDT1

1135. 5'-nucleotidase (CMP) (No1)
   pmet_r_0076 + 3.3347e-07 prot_P40025 -> cytidine + phosphate  (cytoplasm)
   Genes: PHM8

1136. 5'-nucleotidase (CMP) (No2)
   pmet_r_0076 + 3.3347e-07 prot_P53078 -> cytidine + phosphate  (cytoplasm)
   Genes: SDT1

1137. acetolactate synthase (arm)
   H+ + 2 pyruvate -> pmet_r_0097  (mitochondrion)
   Genes: (ILV6 and ILV2) or ILV2

1138. acid phosphatase (secreted) (arm)
   FMN + H2O -> pmet_r_0116  (extracellular)
   Genes: PHO5 or PHO11 or PHO3 or PHO12

1139. acyl-CoA:sterol acyltransferase (oleoyl-CoA:ergosterol), ER membrane (arm)
   oleoyl-CoA + ergosterol -> pmet_r_0127  (endoplasmic reticulum membrane)
   Genes: ARE1 or ARE2

1140. acyl-CoA:sterol acyltransferase (palmitoleoyl-CoA:ergosterol), ER membrane (arm)
   palmitoleoyl-CoA(4-) + ergosterol -> pmet_r_0132  (endoplasmic reticulum membrane)
   Genes: ARE1 or ARE2

1141. adenylate kinase (arm)
   AMP + ATP -> pmet_r_0148  (cytoplasm)
   Genes: FAP7 or ADK1

1142. adenylate kinase (No1)
   pmet_r_0148 + 5.5556e-06 prot_Q12055 -> 2 ADP  (cytoplasm)
   Genes: FAP7

1143. adenylate kinase (No2)
   pmet_r_0148 + 5.5556e-06 prot_P07170 -> 2 ADP  (cytoplasm)
   Genes: ADK1

1144. mitochondrial alcohol dehydrogenase (arm)
   acetaldehyde + H+ + NADH -> pmet_r_0165  (mitochondrion)
   Genes: ADH4 or ADH3

1145. aldehyde dehydrogenase (2-methylbutanol, NAD) (arm)
   2-methylbutanal + H+ + NADH -> pmet_r_0167  (mitochondrion)
   Genes: ADH4 or ADH3

1146. aldehyde dehydrogenase (2-phenylethanol, NAD) (arm)
   H+ + NADH + phenylacetaldehyde -> pmet_r_0170  (mitochondrion)
   Genes: ADH4 or ADH3

1147. aldehyde dehydrogenase (acetylaldehyde, NADP) (arm)
   acetaldehyde + H2O + NADP(+) -> pmet_r_0175  (mitochondrion)
   Genes: ALD5 or ALD4

1148. aldehyde dehydrogenase (indole-3-acetaldehyde, NADP) (arm)
   H2O + indol-3-ylacetaldehyde + NADP(+) -> pmet_r_0178  (mitochondrion)
   Genes: ALD5 or ALD4

1149. aldehyde dehydrogenase (isoamyl alcohol, NAD) (arm)
   3-methylbutanal + H+ + NADH -> pmet_r_0180  (mitochondrion)
   Genes: ADH4 or ADH3

1150. aldehyde dehydrogenase (isobutyl alcohol, NAD) (arm)
   H+ + isobutyraldehyde + NADH -> pmet_r_0183  (mitochondrion)
   Genes: ADH4 or ADH3

1151. aldehyde dehydrogenase (tryptophol, NAD) (arm)
   H+ + indol-3-ylacetaldehyde + NADH -> pmet_r_0187  (mitochondrion)
   Genes: ADH4 or ADH3

1152. alpha 1,2-mannosyltransferase (arm)
   beta-D-mannosyldiacetylchitobiosyldiphosphodolichol + GDP-alpha-D-mannose -> pmet_r_0192  (Golgi)
   Genes: KTR4 or KTR3 or KRE2 or YUR1 or KTR2 or KTR5 or KTR1 or KTR6

1153. alpha,alpha-trehalase (arm)
   H2O + trehalose -> pmet_r_0193  (vacuole)
   Genes: ATH1 or NTH2

1154. alpha-glucosidase (arm)
   H2O + maltose -> pmet_r_0198  (cytoplasm)
   Genes: MAL32 or IMA1 or MAL12 or IMA3 or IMA5 or IMA4

1155. alpha-glucosidase (No1)
   pmet_r_0198 + 2.17354e-07 prot_P38158 -> 2 D-glucose  (cytoplasm)
   Genes: MAL32

1156. alpha-glucosidase (No2)
   pmet_r_0198 + 2.17354e-07 prot_P53051 -> 2 D-glucose  (cytoplasm)
   Genes: IMA1

1157. alpha-glucosidase (No3)
   pmet_r_0198 + 2.17354e-07 prot_P53341 -> 2 D-glucose  (cytoplasm)
   Genes: MAL12

1158. alpha-glucosidase (No4)
   pmet_r_0198 + 2.17354e-07 prot_P0CW40 -> 2 D-glucose  (cytoplasm)
   Genes: IMA3

1159. alpha-glucosidase (No5)
   pmet_r_0198 + 2.17354e-07 prot_P40884 -> 2 D-glucose  (cytoplasm)
   Genes: IMA5

1160. alpha-glucosidase (No6)
   pmet_r_0198 + 2.17354e-07 prot_P0CW41 -> 2 D-glucose  (cytoplasm)
   Genes: IMA4

1161. amidase (arm)
   4-guanidinobutanamide + H2O -> pmet_r_0199  (cytoplasm)
   Genes: AMD2 or HER2

1162. amidase (No1)
   pmet_r_0199 + 3.8495e-08 prot_P22580 -> 4-guanidinobutanoic acid + ammonium  (cytoplasm)
   Genes: AMD2

1163. amidase (No2)
   pmet_r_0199 + 2.354e-05 prot_Q03557 -> 4-guanidinobutanoic acid + ammonium  (cytoplasm)
   Genes: HER2

1164. ATPase, cytosolic (arm)
   ATP + H2O -> pmet_r_0227  (cytoplasm)
   Genes: (PMP1 and PMP2 and PMA1) or (PMP1 and PMP2 and PMA2) or YND1

1165. ceramide-1 synthase (24C) (arm)
   sphinganine + tetracosanoyl-CoA -> pmet_r_0263  (endoplasmic reticulum)
   Genes: (LAG1 and LIP1) or (LAC1 and LIP1)

1166. ceramide-1 synthase (26C) (arm)
   hexacosanoyl-CoA + sphinganine -> pmet_r_0264  (endoplasmic reticulum)
   Genes: (LAG1 and LIP1) or (LAC1 and LIP1)

1167. ceramide-2 synthase (24C) (arm)
   phytosphingosine + tetracosanoyl-CoA -> pmet_r_0265  (endoplasmic reticulum)
   Genes: (LAG1 and LIP1) or (LAC1 and LIP1)

1168. ceramide-2 synthase (26C) (arm)
   hexacosanoyl-CoA + phytosphingosine -> pmet_r_0266  (endoplasmic reticulum)
   Genes: (LAG1 and LIP1) or (LAC1 and LIP1)

1169. cis-prenyltransferase step 01 (arm)
   farnesyl diphosphate + isopentenyl diphosphate -> pmet_r_0281  (lipid particle)
   Genes: RER2 or SRT1

1170. cis-prenyltransferase step 02 (arm)
   geranylgeranyl diphosphate + isopentenyl diphosphate -> pmet_r_0282  (lipid particle)
   Genes: RER2 or SRT1

1171. cis-prenyltransferase step 03 (arm)
   isopentenyl diphosphate + pentaprenyl diphosphate -> pmet_r_0283  (lipid particle)
   Genes: RER2 or SRT1

1172. cis-prenyltransferase step 04 (arm)
   hexaprenyl diphosphate + isopentenyl diphosphate -> pmet_r_0284  (lipid particle)
   Genes: RER2 or SRT1

1173. cis-prenyltransferase step 05 (arm)
   heptaprenyl diphosphate + isopentenyl diphosphate -> pmet_r_0285  (lipid particle)
   Genes: RER2 or SRT1

1174. cis-prenyltransferase step 06 (arm)
   isopentenyl diphosphate + octaprenyl diphosphate -> pmet_r_0286  (lipid particle)
   Genes: RER2 or SRT1

1175. cis-prenyltransferase step 07 (arm)
   isopentenyl diphosphate + nonaprenyl diphosphate -> pmet_r_0287  (lipid particle)
   Genes: RER2 or SRT1

1176. cis-prenyltransferase step 08 (arm)
   decaprenyl diphosphate + isopentenyl diphosphate -> pmet_r_0288  (lipid particle)
   Genes: RER2 or SRT1

1177. cis-prenyltransferase step 09 (arm)
   isopentenyl diphosphate + undecaprenyl diphosphate -> pmet_r_0289  (lipid particle)
   Genes: RER2 or SRT1

1178. cis-prenyltransferase step 10 (arm)
   dodecaprenyl diphosphate + isopentenyl diphosphate -> pmet_r_0290  (lipid particle)
   Genes: RER2 or SRT1

1179. cis-prenyltransferase step 11 (arm)
   isopentenyl diphosphate + tridecaprenyl diphosphate -> pmet_r_0291  (lipid particle)
   Genes: RER2 or SRT1

1180. cis-prenyltransferase step 12 (arm)
   isopentenyl diphosphate + tetradecaprenyl diphosphate -> pmet_r_0292  (lipid particle)
   Genes: RER2 or SRT1

1181. cis-prenyltransferase step 13 (arm)
   isopentenyl diphosphate + pentadecaprenyl diphosphate -> pmet_r_0293  (lipid particle)
   Genes: RER2 or SRT1

1182. cis-prenyltransferase step 14 (arm)
   hexadecaprenyl diphosphate + isopentenyl diphosphate -> pmet_r_0294  (lipid particle)
   Genes: RER2 or SRT1

1183. cis-prenyltransferase step 15 (arm)
   heptadecaprenyl diphosphate + isopentenyl diphosphate -> pmet_r_0295  (lipid particle)
   Genes: RER2 or SRT1

1184. cis-prenyltransferase step 16 (arm)
   isopentenyl diphosphate + octadecaprenyl diphosphate -> pmet_r_0296  (lipid particle)
   Genes: RER2 or SRT1

1185. cis-prenyltransferase step 17 (arm)
   isopentenyl diphosphate + nonadecaprenyl diphosphate -> pmet_r_0297  (lipid particle)
   Genes: RER2 or SRT1

1186. cis-prenyltransferase step 18 (arm)
   icosaprenyl diphosphate + isopentenyl diphosphate -> pmet_r_0298  (lipid particle)
   Genes: RER2 or SRT1

1187. cis-prenyltransferase step 19 (arm)
   henicosaprenyl diphosphate + isopentenyl diphosphate -> pmet_r_0299  (lipid particle)
   Genes: RER2 or SRT1

1188. D-sorbitol dehydrogenase (D-fructose producing) (arm)
   D-glucitol + NAD -> pmet_r_0323  (cytoplasm)
   Genes: SOR2 or SOR1

1189. D-sorbitol dehydrogenase (D-fructose producing) (No1)
   pmet_r_0323 + 1.7253e-06 prot_Q07786 -> D-fructose + H+ + NADH  (cytoplasm)
   Genes: SOR2

1190. D-sorbitol dehydrogenase (D-fructose producing) (No2)
   pmet_r_0323 + 1.7253e-06 prot_P35497 -> D-fructose + H+ + NADH  (cytoplasm)
   Genes: SOR1

1191. dolichyl-phosphate-mannose--protein mannosyltransferase (arm)
   dolichyl D-mannosyl phosphate -> pmet_r_0362  (endoplasmic reticulum)
   Genes: (PMT2 and PMT1) or PMT5 or PMT4 or PMT3

1192. ethanolamine kinase (arm)
   ATP + ethanolamine -> pmet_r_0368  (cytoplasm)
   Genes: EKI1 or CKI1

1193. ethanolamine kinase (No1)
   pmet_r_0368 + 2.1533e-05 prot_Q03764 -> ADP + H+ + O-phosphoethanolamine  (cytoplasm)
   Genes: EKI1

1194. ethanolamine kinase (No2)
   5.1071e-06 prot_P20485 + pmet_r_0368 -> ADP + H+ + O-phosphoethanolamine  (cytoplasm)
   Genes: CKI1

1195. exo-1,3-beta-glucan glucohydrase (arm)
   (1->3)-beta-D-glucan + H2O -> pmet_r_0370  (extracellular)
   Genes: EXG2 or BGL2 or EXG1 or DSE4 or SPR1

1196. GPI-anchor assembly, step 9 (arm)
   6-O-{alpha-D-mannosyl-(1->2)-alpha-D-mannosyl-(1->6)-2-O-[(2-aminoethyl)phosphoryl]-alpha-D-mannosyl-(1->4)-alpha-D-glucosaminyl}-O-acyl-1-phosphatidyl-1D-myo-inositol + phosphatidylethanolamine backbone -> pmet_r_0523  (endoplasmic reticulum)
   Genes: GPI11 or GPI13

1197. heme O monooxygenase (arm)
   heme o + NADH + oxygen -> pmet_r_0530  (mitochondrion)
   Genes: COX15 or (ARH1 and YAH1)

1198. hexokinase (D-mannose:ATP) (arm)
   ATP + D-mannose -> pmet_r_0535  (cytoplasm)
   Genes: NGK1 or HXK1 or HXK2

1199. hexokinase (D-mannose:ATP) (No1)
   4.4587e-06 prot_Q06204 + pmet_r_0535 -> ADP + D-mannose 6-phosphate + H+  (cytoplasm)
   Genes: NGK1

1200. hexokinase (D-mannose:ATP) (No2)
   1.0138e-06 prot_P04806 + pmet_r_0535 -> ADP + D-mannose 6-phosphate + H+  (cytoplasm)
   Genes: HXK1

1201. hexokinase (D-mannose:ATP) (No3)
   2.1924e-06 prot_P04807 + pmet_r_0535 -> ADP + D-mannose 6-phosphate + H+  (cytoplasm)
   Genes: HXK2

1202. homoacontinate hydratase (arm)
   but-1-ene-1,2,4-tricarboxylic acid + H2O -> pmet_r_0542  (mitochondrion)
   Genes: ACO2 or LYS4

1203. hydrogen peroxide reductase (thioredoxin) (arm)
   hydrogen peroxide + TRX1 -> pmet_r_0552  (peroxisome)
   Genes: (TRX2 and AHP1) or (TRX1 and AHP1)

1204. L-asparaginase (arm)
   H2O + L-asparagine -> pmet_r_0680  (extracellular)
   Genes: ASP3-1 or ASP3-2 or ASP3-3 or ASP3-4

1205. MIPC synthase (arm)
   GDP-alpha-D-mannose + inositol-P-ceramide A (C24) -> pmet_r_0747  (Golgi)
   Genes: (CSG2 and CSH1) or (CSG2 and SUR1)

1206. MIPC synthase (arm)
   GDP-alpha-D-mannose + inositol-P-ceramide A (C26) -> pmet_r_0748  (Golgi)
   Genes: (CSG2 and CSH1) or (CSG2 and SUR1)

1207. MIPC synthase (arm)
   GDP-alpha-D-mannose + inositol-P-ceramide B' (C24) -> pmet_r_0749  (Golgi)
   Genes: (CSG2 and CSH1) or (CSG2 and SUR1)

1208. MIPC synthase (arm)
   GDP-alpha-D-mannose + inositol-P-ceramide B' (C26) -> pmet_r_0750  (Golgi)
   Genes: (CSG2 and CSH1) or (CSG2 and SUR1)

1209. MIPC synthase (arm)
   GDP-alpha-D-mannose + inositol-P-ceramide B (C24) -> pmet_r_0751  (Golgi)
   Genes: (CSG2 and CSH1) or (CSG2 and SUR1)

1210. MIPC synthase (arm)
   GDP-alpha-D-mannose + inositol-P-ceramide B (C26) -> pmet_r_0752  (Golgi)
   Genes: (CSG2 and CSH1) or (CSG2 and SUR1)

1211. MIPC synthase (arm)
   GDP-alpha-D-mannose + inositol-P-ceramide C (C24) -> pmet_r_0753  (Golgi)
   Genes: (CSG2 and CSH1) or (CSG2 and SUR1)

1212. MIPC synthase (arm)
   GDP-alpha-D-mannose + inositol-P-ceramide C (C26) -> pmet_r_0754  (Golgi)
   Genes: (CSG2 and CSH1) or (CSG2 and SUR1)

1213. MIPC synthase (arm)
   GDP-alpha-D-mannose + inositol-P-ceramide D (C24) -> pmet_r_0755  (Golgi)
   Genes: (CSG2 and CSH1) or (CSG2 and SUR1)

1214. MIPC synthase (arm)
   GDP-alpha-D-mannose + inositol-P-ceramide D (C26) -> pmet_r_0756  (Golgi)
   Genes: (CSG2 and CSH1) or (CSG2 and SUR1)

1215. NAD kinase (arm)
   ATP + NAD -> pmet_r_0765  (cytoplasm)
   Genes: YEF1 or UTR1

1216. NAD kinase (No1)
   pmet_r_0765 + 0.00033069 prot_P32622 -> ADP + H+ + NADP(+)  (cytoplasm)
   Genes: YEF1

1217. NAD kinase (No2)
   pmet_r_0765 + 0.00010365 prot_P21373 -> ADP + H+ + NADP(+)  (cytoplasm)
   Genes: UTR1

1218. NAD kinase (arm)
   ATP + NAD -> pmet_r_0766  (mitochondrion)
   Genes: YEF1 or UTR1 or POS5

1219. NAD nucleosidase nuclear (arm)
   H2O + NAD -> pmet_r_0767  (nucleus)
   Genes: SIR2 or HST4 or HST1 or HST3 or HST2

1220. NADH kinase (arm)
   ATP + NADH -> pmet_r_0771  (cytoplasm)
   Genes: YEF1 or UTR1

1221. NADH kinase (No1)
   1.7253e-05 prot_P32622 + pmet_r_0771 -> ADP + H+ + NADPH  (cytoplasm)
   Genes: YEF1

1222. NADH kinase (No2)
   0.00010365 prot_P21373 + pmet_r_0771 -> ADP + H+ + NADPH  (cytoplasm)
   Genes: UTR1

1223. NADH kinase mitochondrial (arm)
   ATP + NADH -> pmet_r_0772  (mitochondrion)
   Genes: YEF1 or UTR1 or POS5

1224. nicotinamide-nucleotide adenylyltransferase (arm)
   ATP + H+ + NMN -> pmet_r_0784  (nucleus)
   Genes: NMA2 or NMA1

1225. nucleoside triphosphatase (arm)
   GTP + H2O -> pmet_r_0804  (cytoplasm)
   Genes: FUN12 or DNM1 or YND1

1226. nucleoside triphosphatase (No1)
   pmet_r_0804 + 3.1566e-05 prot_P39730 -> GDP + H+ + phosphate  (cytoplasm)
   Genes: FUN12